One subsystem of Model Exported from COBRA Toolbox (hongzhonglu/yeast_GEM_multi_omics_analysis), a genome-scale metabolic model of Saccharomyces cerevisiae S288C: 12 reactions and 11 genes.

reaction | equation | compartment | EC | gene rule | PMID
thiosulfate:cyanide sulfurtranserase | hydrogen cyanide + thiosulfate <-> 2 H+ + sulphite + thiocyanate | cytoplasm | - | TUM1 or RDL1 or RDL2 | -
hypotaurine:NAD+ oxidoreductase | H2O + NAD + hypotaurine -> H+ + NADH + taurine | cytoplasm | - | - | -
FMNH2-dependent alkanesulfonate monooxygenase | FMNH2 + oxygen + 2-hydroxyethane-1-sulfonate -> FMN + glycolaldehyde + 2 H+ + H2O + sulphite | cytoplasm | - | - | -
sulfite reductase (NADPH2) | 4 H+ + 3 NADPH + sulphite -> 3 H2O + hydrogen sulfide + 3 NADP(+) | cytoplasm | - | MET10 and MET5 | -
Hydrogen sulfide oxidation | hydrogen sulfide + 2 oxygen -> H+ + sulphate | cytoplasm | - | - | -
sulfate adenylyltransferase (ADP) | ADP + H+ + sulphate -> 5'-adenylyl sulfate + phosphate | cytoplasm | - | APA1 | -
adenylyl-sulfate kinase | 5'-adenylyl sulfate + ATP -> 3'-phospho-5'-adenylyl sulfate + ADP + H+ | cytoplasm | - | MET14 | -
phosphoadenylyl-sulfate reductase (thioredoxin) | 3'-phospho-5'-adenylyl sulfate + TRX1 -> adenosine 3',5'-bismonophosphate + H+ + sulphite + TRX1 disulphide | cytoplasm | - | (TRX2 and MET16) or (TRX1 and MET16) | -
3',5'-bisphosphate nucleotidase | adenosine 3',5'-bismonophosphate + H2O -> AMP + phosphate | cytoplasm | - | MET22 | -
3-mercaptopyruvate sulfurtransferase | TRX1 + 3-mercaptopyruvate <-> hydrogen sulfide + pyruvate + TRX1 disulphide | cytoplasm | - | TUM1 | -
trithionate thiosulfohydrolase | H2O + trithionate <-> sulphate + thiosulfate | cytoplasm | - | - | -
L-cysteine:2-oxoglutarate aminotransferase | 2-oxoglutarate + L-cysteine <-> L-glutamate + 3-mercaptopyruvate | cytoplasm | - | - | -

Subsystem: Sulfur metabolism